Transport reactions in Homo sapiens (part 5 of 21)
Subsystem of blankName (saracardoso/Metabolic_Models), a genome-scale metabolic model of Homo sapiens. It holds 4034 reactions and 586 genes.

reaction | equation | compartment | EC | gene rule | PMID
MAR08134 | THF [cytosol] <-> THF [lysosome] | several | - | - | -
MAR06524 | chloride [extracellular] + Na+ [extracellular] -> chloride [cytosol] + Na+ [cytosol] | several | - | SLC12A3 | - Closed in the default model.
MAR06525 | chloride [extracellular] + HCO3- [cytosol] -> chloride [cytosol] + HCO3- [extracellular] | several | - | SLC4A1 or CELSR3 or SLC26A4 or SLC26A3 or SLC4A9 or SLC4A3 or SLC4A2 | - Closed in the default model.
MAR06526 | 2 chloride [extracellular] + Na+ [extracellular] + NH4+ [extracellular] -> 2 chloride [cytosol] + Na+ [cytosol] + NH4+ [cytosol] | several | - | SLC12A2 or SLC12A1 | -
MAR06527 | chloride [extracellular] + NH4+ [extracellular] -> chloride [cytosol] + NH4+ [cytosol] | several | - | SLC12A7 or SLC12A4 or SLC12A6 | -
MAR06532 | 2 chloride [extracellular] + HCO3- [cytosol] -> 2 chloride [cytosol] + HCO3- [extracellular] | several | - | SLC4A8 or SLC4A10 or SLC26A6 | - Closed in the default model.
MAR06534 | chloride [extracellular] + 2 HCO3- [cytosol] -> chloride [cytosol] + 2 HCO3- [extracellular] | several | - | SLC26A8 or SLC26A7 or SLC26A2 or SLC26A9 | - Closed in the default model.
MAR08671 | chloride [extracellular] + 2 iodide [cytosol] -> chloride [cytosol] + 2 iodide [extracellular] | several | - | SLC26A4 | -
MAR06989 | iodide [extracellular] + Na+ [extracellular] -> iodide [cytosol] + Na+ [cytosol] | several | - | SLC5A5 | - Closed in the default model.
MAR07739 | iodide [cytosol] -> iodide [extracellular] | several | - | SLC5A8 | - Closed in the default model.
MAR08924 | iodide [extracellular] + 2 Na+ [extracellular] -> iodide [cytosol] + 2 Na+ [cytosol] | several | - | SLC5A5 | - Closed in the default model.
MAR06990 | iodide [cytosol] <-> iodide [endoplasmic reticulum] | several | - | - | -
MAR09591 | alanine [extracellular] + chloride [extracellular] + 2 Na+ [extracellular] -> alanine [cytosol] + chloride [cytosol] + 2 Na+ [cytosol] | several | - | SLC6A9 or SLC6A14 | - Closed in the default model.
MAR05458 | alanine [cytosol] + glycine [extracellular] <-> alanine [extracellular] + glycine [cytosol] | several | - | SLC7A5 or SLC7A10 or SLC3A2 | 14770309, 14770310
MAR05077 | alanine [extracellular] -> alanine [cytosol] | several | - | (SLC7A8 and SLC3A2) or SLC7A2 or SLC7A5 or SLC36A1 or SLC7A10 or SLC7A1 or SLC43A1 or SLC7A7 or SLC7A3 or SLC43A2 | 12930836, 16288981, 911815, 10049700, 10574970, 11389679, 11557028, 11564694, 12824232, 14574404 Closed in the default model.
MAR05473 | alanine [cytosol] + glutamine [extracellular] <-> alanine [extracellular] + glutamine [cytosol] | several | - | SLC7A5 or SLC7A10 or SLC3A2 | 14770309, 14770310
MAR05305 | alanine [extracellular] + Na+ [extracellular] -> alanine [cytosol] + Na+ [cytosol] | several | - | SLC7A2 or SLC6A15 or SLC1A5 or SLC38A1 or SLC1A4 or SLC38A2 or SLC38A4 or SLC7A1 or SLC7A3 or SLC6A19 or SLC6A14 | 12845534, 10823827, 11452978, 15632147 Closed in the default model.
MAR05474 | alanine [cytosol] + serine [extracellular] <-> alanine [extracellular] + serine [cytosol] | several | - | SLC7A5 | 14770309, 14770310
MAR05307 | alanine [extracellular] + H+ [cytosol] + 2 Na+ [extracellular] -> alanine [cytosol] + H+ [extracellular] + 2 Na+ [cytosol] | several | - | SLC38A5 or SLC38A3 | - Closed in the default model.
MAR05475 | alanine [cytosol] + methionine [extracellular] <-> alanine [extracellular] + methionine [cytosol] | several | - | SLC7A5 | 14770309, 14770310
MAR05476 | alanine [cytosol] + tryptophan [extracellular] <-> alanine [extracellular] + tryptophan [cytosol] | several | - | SLC7A5 | 14770309, 14770310
MAR05477 | alanine [cytosol] + phenylalanine [extracellular] <-> alanine [extracellular] + phenylalanine [cytosol] | several | - | SLC7A5 | 14770309, 14770310
MAR05478 | alanine [cytosol] + tyrosine [extracellular] <-> alanine [extracellular] + tyrosine [cytosol] | several | - | SLC7A5 | 14770309, 14770310
MAR05479 | alanine [cytosol] + cysteine [extracellular] <-> alanine [extracellular] + cysteine [cytosol] | several | - | SLC7A5 | 14770309, 14770310
MAR05480 | alanine [cytosol] + leucine [extracellular] <-> alanine [extracellular] + leucine [cytosol] | several | - | SLC7A5 | 14770309, 14770310
MAR05481 | alanine [cytosol] + proline [extracellular] <-> alanine [extracellular] + proline [cytosol] | several | - | SLC7A5 | 14770309, 14770310
MAR05482 | alanine [cytosol] + asparagine [extracellular] <-> alanine [extracellular] + asparagine [cytosol] | several | - | SLC7A5 | 14770309, 14770310
MAR05483 | alanine [cytosol] + valine [extracellular] <-> alanine [extracellular] + valine [cytosol] | several | - | SLC7A5 | 14770309, 14770310
MAR05484 | alanine [cytosol] + threonine [extracellular] <-> alanine [extracellular] + threonine [cytosol] | several | - | SLC7A5 | 14770309, 14770310
MAR05485 | alanine [cytosol] + homoserine [extracellular] <-> alanine [extracellular] + homoserine [cytosol] | several | - | SLC7A5 | 14770309, 14770310
MAR05486 | alanine [cytosol] + isoleucine [extracellular] <-> alanine [extracellular] + isoleucine [cytosol] | several | - | SLC7A5 | 14770309, 14770310
MAR05602 | alanine [extracellular] + glycine [cytosol] + Na+ [extracellular] -> alanine [cytosol] + glycine [extracellular] + Na+ [cytosol] | several | - | SLC7A6 or SLC7A5 | 14770309, 14770310
MAR05587 | alanine [cytosol] + glycine [extracellular] + Na+ [extracellular] -> alanine [extracellular] + glycine [cytosol] + Na+ [cytosol] | several | - | SLC7A6 or SLC7A5 | 14770309, 14770310
MAR05603 | alanine [extracellular] + glutamine [cytosol] + Na+ [extracellular] -> alanine [cytosol] + glutamine [extracellular] + Na+ [cytosol] | several | - | SLC7A6 or SLC1A5 | 14770309, 14770310
MAR05618 | alanine [cytosol] + glutamine [extracellular] + Na+ [extracellular] -> alanine [extracellular] + glutamine [cytosol] + Na+ [cytosol] | several | - | SLC7A6 or SLC1A5 | 14770309, 14770310
MAR05604 | alanine [extracellular] + Na+ [extracellular] + serine [cytosol] -> alanine [cytosol] + Na+ [cytosol] + serine [extracellular] | several | - | SLC7A6 or SLC1A5 or SLC1A4 | 14770309, 14770310
MAR05633 | alanine [cytosol] + Na+ [extracellular] + serine [extracellular] -> alanine [extracellular] + Na+ [cytosol] + serine [cytosol] | several | - | SLC7A6 or SLC1A5 or SLC1A4 | 14770309, 14770310
MAR05605 | alanine [extracellular] + methionine [cytosol] + Na+ [extracellular] -> alanine [cytosol] + methionine [extracellular] + Na+ [cytosol] | several | - | SLC7A6 or SLC7A5 | 14770309, 14770310
MAR05648 | alanine [cytosol] + methionine [extracellular] + Na+ [extracellular] -> alanine [extracellular] + methionine [cytosol] + Na+ [cytosol] | several | - | SLC7A6 or SLC7A5 | 14770309, 14770310
MAR05606 | alanine [extracellular] + Na+ [extracellular] + tryptophan [cytosol] -> alanine [cytosol] + Na+ [cytosol] + tryptophan [extracellular] | several | - | SLC7A6 or SLC7A5 | 14770309, 14770310
MAR05663 | alanine [cytosol] + Na+ [extracellular] + tryptophan [extracellular] -> alanine [extracellular] + Na+ [cytosol] + tryptophan [cytosol] | several | - | SLC7A6 or SLC7A5 | 14770309, 14770310
MAR05607 | alanine [extracellular] + Na+ [extracellular] + phenylalanine [cytosol] -> alanine [cytosol] + Na+ [cytosol] + phenylalanine [extracellular] | several | - | SLC7A6 or SLC7A5 | 14770309, 14770310
MAR05678 | alanine [cytosol] + Na+ [extracellular] + phenylalanine [extracellular] -> alanine [extracellular] + Na+ [cytosol] + phenylalanine [cytosol] | several | - | SLC7A6 | 14770309, 14770310
MAR05608 | alanine [extracellular] + Na+ [extracellular] + tyrosine [cytosol] -> alanine [cytosol] + Na+ [cytosol] + tyrosine [extracellular] | several | - | SLC7A6 or SLC7A5 | 14770309, 14770310
MAR05693 | alanine [cytosol] + Na+ [extracellular] + tyrosine [extracellular] -> alanine [extracellular] + Na+ [cytosol] + tyrosine [cytosol] | several | - | SLC7A6 | 14770309, 14770310
MAR05609 | alanine [extracellular] + cysteine [cytosol] + Na+ [extracellular] -> alanine [cytosol] + cysteine [extracellular] + Na+ [cytosol] | several | - | SLC7A6 or SLC1A5 or SLC1A4 | 14770309, 14770310
MAR05708 | alanine [cytosol] + cysteine [extracellular] + Na+ [extracellular] -> alanine [extracellular] + cysteine [cytosol] + Na+ [cytosol] | several | - | SLC7A6 or SLC1A5 or SLC1A4 | 14770309, 14770310
MAR05610 | alanine [extracellular] + leucine [cytosol] + Na+ [extracellular] -> alanine [cytosol] + leucine [extracellular] + Na+ [cytosol] | several | - | SLC7A6 or SLC7A5 | 14770309, 14770310
MAR05723 | alanine [cytosol] + leucine [extracellular] + Na+ [extracellular] -> alanine [extracellular] + leucine [cytosol] + Na+ [cytosol] | several | - | SLC7A6 | 14770309, 14770310
MAR05611 | alanine [extracellular] + Na+ [extracellular] + proline [cytosol] -> alanine [cytosol] + Na+ [cytosol] + proline [extracellular] | several | - | SLC7A6 or SLC7A5 | 14770309, 14770310
MAR05738 | alanine [cytosol] + Na+ [extracellular] + proline [extracellular] -> alanine [extracellular] + Na+ [cytosol] + proline [cytosol] | several | - | SLC7A6 | 14770309, 14770310
MAR05612 | alanine [extracellular] + asparagine [cytosol] + Na+ [extracellular] -> alanine [cytosol] + asparagine [extracellular] + Na+ [cytosol] | several | - | SLC7A6 or SLC1A5 | 14770309, 14770310
MAR05753 | alanine [cytosol] + asparagine [extracellular] + Na+ [extracellular] -> alanine [extracellular] + asparagine [cytosol] + Na+ [cytosol] | several | - | SLC7A6 or SLC1A5 | 14770309, 14770310
MAR05613 | alanine [extracellular] + Na+ [extracellular] + valine [cytosol] -> alanine [cytosol] + Na+ [cytosol] + valine [extracellular] | several | - | SLC7A6 or SLC7A5 | 14770309, 14770310
MAR05768 | alanine [cytosol] + Na+ [extracellular] + valine [extracellular] -> alanine [extracellular] + Na+ [cytosol] + valine [cytosol] | several | - | SLC7A6 | 14770309, 14770310
MAR05614 | alanine [extracellular] + Na+ [extracellular] + threonine [cytosol] -> alanine [cytosol] + Na+ [cytosol] + threonine [extracellular] | several | - | SLC7A6 or SLC1A5 or SLC1A4 | 14770309, 14770310
MAR05783 | alanine [cytosol] + Na+ [extracellular] + threonine [extracellular] -> alanine [extracellular] + Na+ [cytosol] + threonine [cytosol] | several | - | SLC7A6 or SLC1A5 or SLC1A4 | 14770309, 14770310
MAR05615 | alanine [extracellular] + homoserine [cytosol] + Na+ [extracellular] -> alanine [cytosol] + homoserine [extracellular] + Na+ [cytosol] | several | - | SLC7A6 or SLC7A5 | 14770309, 14770310
MAR05798 | alanine [cytosol] + homoserine [extracellular] + Na+ [extracellular] -> alanine [extracellular] + homoserine [cytosol] + Na+ [cytosol] | several | - | SLC7A6 | 14770309, 14770310
MAR05616 | alanine [extracellular] + isoleucine [cytosol] + Na+ [extracellular] -> alanine [cytosol] + isoleucine [extracellular] + Na+ [cytosol] | several | - | SLC7A6 or SLC7A5 | 14770309, 14770310
MAR05813 | alanine [cytosol] + isoleucine [extracellular] + Na+ [extracellular] -> alanine [extracellular] + isoleucine [cytosol] + Na+ [cytosol] | several | - | SLC7A6 | 14770309, 14770310
MAR05832 | alanine [extracellular] + lysine [cytosol] + Na+ [extracellular] -> alanine [cytosol] + lysine [extracellular] + Na+ [cytosol] | several | - | SLC7A6 | 14770309, 14770310
MAR05908 | alanine [cytosol] + lysine [extracellular] -> alanine [extracellular] + lysine [cytosol] | several | - | SLC7A9 and SLC7A6 and SLC3A1 | 14770309, 14770310
MAR05833 | alanine [extracellular] + arginine [cytosol] + Na+ [extracellular] -> alanine [cytosol] + arginine [extracellular] + Na+ [cytosol] | several | - | SLC7A6 | 14770309, 14770310
MAR05924 | alanine [cytosol] + arginine [extracellular] -> alanine [extracellular] + arginine [cytosol] | several | - | SLC7A9 and SLC7A6 and SLC3A1 | 14770309, 14770310
MAR05834 | alanine [extracellular] + Na+ [extracellular] + ornithine [cytosol] -> alanine [cytosol] + Na+ [cytosol] + ornithine [extracellular] | several | - | SLC7A6 | 14770309, 14770310
MAR05940 | alanine [cytosol] + ornithine [extracellular] -> alanine [extracellular] + ornithine [cytosol] | several | - | SLC7A9 and SLC7A6 and SLC3A1 | 14770309, 14770310
MAR05835 | alanine [extracellular] + histidine [cytosol] + Na+ [extracellular] -> alanine [cytosol] + histidine [extracellular] + Na+ [cytosol] | several | - | SLC7A6 | 14770309, 14770310
MAR05956 | alanine [cytosol] + histidine [extracellular] -> alanine [extracellular] + histidine [cytosol] | several | - | SLC7A9 and SLC7A6 and SLC3A1 | 14770309, 14770310
MAR05836 | alanine [extracellular] + citrulline [cytosol] + Na+ [extracellular] -> alanine [cytosol] + citrulline [extracellular] + Na+ [cytosol] | several | - | SLC7A6 | 14770309, 14770310
MAR05972 | alanine [cytosol] + citrulline [extracellular] -> alanine [extracellular] + citrulline [cytosol] | several | - | SLC7A9 and SLC7A6 and SLC3A1 | 14770309, 14770310
MAR06372 | alanine [extracellular] + H+ [extracellular] -> alanine [cytosol] + H+ [cytosol] | several | - | SLC36A1 or SLC36A4 or SLC36A3 or SLC36A2 | 12748860
MAR05113 | alanine [cytosol] -> alanine [mitochondria] | several | - | SFXN1 | 30442778
MAR04790 | alanine [cytosol] -> alanine [peroxisome] | several | - | - | - Closed in the default model.
MAR00066: L-Alanine Reversible Transport via Proton Symport, Lysosomal | alanine [lysosome] + H+ [lysosome] <-> alanine [cytosol] + H+ [cytosol] | several | - | SLC36A1 | 11390972, 11959859
MAR06891: Transport of L-Cystine in Exchange of L-Alanine by B0, +At Transporter | alanine [cytosol] + cystine [extracellular] -> alanine [extracellular] + cystine [cytosol] | several | - | SLC7A9 and SLC3A1 | 10958334, 19184091, 18195088, 11546643 Closed in the default model.
MAR09605 | alanine [extracellular] + H+ [cytosol] + Na+ [extracellular] -> alanine [cytosol] + H+ [extracellular] + Na+ [cytosol] | several | - | SLC38A5 | -
MAR06863: Transport of Alanine by Y+Lat1 Or Y+Lat2 with Symporter of H | alanine [extracellular] + arginine [cytosol] + H+ [extracellular] -> alanine [cytosol] + arginine [extracellular] + H+ [cytosol] | several | - | (SLC7A6 and SLC3A2) or (SLC7A7 and SLC3A2) | 11546643, 18195088
MAR05068 | arginine [extracellular] -> arginine [cytosol] | several | - | SLC7A2 or SLC38A4 or SLC7A1 or SLC7A3 | 17466261, 7718542, 10049700, 10072483, 10391915, 10574970, 11004451, 11311135, 11389679, 11557028, 11564694, 11742812, 11827462, 12117417, 12824232, 14574404, 14770310, 7690540, 9751058, 9759917, 12883891, 16288981, 1904693, 4424190, 6432599, 9868191, 15465786, 16082501 Closed in the default model.
MAR05578 | arginine [cytosol] + lysine [extracellular] <-> arginine [extracellular] + lysine [cytosol] | several | - | SLC7A6 or SLC7A5 or SLC3A2 | 14770309, 14770310
MAR05582 | arginine [cytosol] + ornithine [extracellular] <-> arginine [extracellular] + ornithine [cytosol] | several | - | SLC7A6 or SLC7A5 | 14770309, 14770310
MAR05583 | arginine [cytosol] + histidine [extracellular] <-> arginine [extracellular] + histidine [cytosol] | several | - | SLC7A6 or SLC7A5 | 14770309, 14770310
MAR05584 | arginine [cytosol] + citrulline [extracellular] <-> arginine [extracellular] + citrulline [cytosol] | several | - | SLC7A6 or SLC7A5 | 14770309, 14770310
MAR05923 | arginine [extracellular] + glycine [cytosol] -> arginine [cytosol] + glycine [extracellular] | several | - | SLC7A9 and SLC7A6 and SLC3A1 | 14770309, 14770310
MAR05828 | arginine [cytosol] + glycine [extracellular] + Na+ [extracellular] -> arginine [extracellular] + glycine [cytosol] + Na+ [cytosol] | several | - | SLC7A6 | 14770309, 14770310
MAR05925 | arginine [extracellular] + glutamine [cytosol] -> arginine [cytosol] + glutamine [extracellular] | several | - | SLC7A9 and SLC7A6 and SLC3A1 | 14770309, 14770310
MAR05838 | arginine [cytosol] + glutamine [extracellular] + Na+ [extracellular] -> arginine [extracellular] + glutamine [cytosol] + Na+ [cytosol] | several | - | SLC7A6 | 14770309, 14770310
MAR05926 | arginine [extracellular] + serine [cytosol] -> arginine [cytosol] + serine [extracellular] | several | - | SLC7A9 and SLC7A6 and SLC3A1 | 14770309, 14770310
MAR05843 | arginine [cytosol] + Na+ [extracellular] + serine [extracellular] -> arginine [extracellular] + Na+ [cytosol] + serine [cytosol] | several | - | SLC7A6 | 14770309, 14770310
MAR05927 | arginine [extracellular] + methionine [cytosol] -> arginine [cytosol] + methionine [extracellular] | several | - | SLC7A9 and SLC7A6 and SLC3A1 | 14770309, 14770310
MAR05848 | arginine [cytosol] + methionine [extracellular] + Na+ [extracellular] -> arginine [extracellular] + methionine [cytosol] + Na+ [cytosol] | several | - | SLC7A6 | 14770309, 14770310
MAR05928 | arginine [extracellular] + tryptophan [cytosol] -> arginine [cytosol] + tryptophan [extracellular] | several | - | SLC7A9 and SLC7A6 and SLC3A1 | 14770309, 14770310
MAR05853 | arginine [cytosol] + Na+ [extracellular] + tryptophan [extracellular] -> arginine [extracellular] + Na+ [cytosol] + tryptophan [cytosol] | several | - | SLC7A6 | 14770309, 14770310
MAR05929 | arginine [extracellular] + phenylalanine [cytosol] -> arginine [cytosol] + phenylalanine [extracellular] | several | - | SLC7A9 and SLC7A6 and SLC3A1 | 14770309, 14770310
MAR05858 | arginine [cytosol] + Na+ [extracellular] + phenylalanine [extracellular] -> arginine [extracellular] + Na+ [cytosol] + phenylalanine [cytosol] | several | - | SLC7A6 | 14770309, 14770310
MAR05930 | arginine [extracellular] + tyrosine [cytosol] -> arginine [cytosol] + tyrosine [extracellular] | several | - | SLC7A9 and SLC7A6 and SLC3A1 | 14770309, 14770310
MAR05863 | arginine [cytosol] + Na+ [extracellular] + tyrosine [extracellular] -> arginine [extracellular] + Na+ [cytosol] + tyrosine [cytosol] | several | - | SLC7A6 | 14770309, 14770310
MAR05931 | arginine [extracellular] + cysteine [cytosol] -> arginine [cytosol] + cysteine [extracellular] | several | - | SLC7A9 and SLC7A6 and SLC3A1 | 14770309, 14770310
MAR05868 | arginine [cytosol] + cysteine [extracellular] + Na+ [extracellular] -> arginine [extracellular] + cysteine [cytosol] + Na+ [cytosol] | several | - | SLC7A6 | 14770309, 14770310
MAR05932 | arginine [extracellular] + leucine [cytosol] -> arginine [cytosol] + leucine [extracellular] | several | - | SLC7A9 and SLC7A6 and SLC3A1 | 14770309, 14770310
MAR05873 | arginine [cytosol] + leucine [extracellular] + Na+ [extracellular] -> arginine [extracellular] + leucine [cytosol] + Na+ [cytosol] | several | - | SLC7A6 or SLC7A7 or SLC3A2 | 14770309, 14770310 Closed in the default model.
MAR05933 | arginine [extracellular] + proline [cytosol] -> arginine [cytosol] + proline [extracellular] | several | - | SLC7A9 and SLC7A6 and SLC3A1 | 14770309, 14770310
MAR05878 | arginine [cytosol] + Na+ [extracellular] + proline [extracellular] -> arginine [extracellular] + Na+ [cytosol] + proline [cytosol] | several | - | SLC7A6 | 14770309, 14770310
MAR05934 | arginine [extracellular] + asparagine [cytosol] -> arginine [cytosol] + asparagine [extracellular] | several | - | SLC7A9 and SLC7A6 and SLC3A1 | 14770309, 14770310
MAR05883 | arginine [cytosol] + asparagine [extracellular] + Na+ [extracellular] -> arginine [extracellular] + asparagine [cytosol] + Na+ [cytosol] | several | - | SLC7A6 | 14770309, 14770310
MAR05935 | arginine [extracellular] + valine [cytosol] -> arginine [cytosol] + valine [extracellular] | several | - | SLC7A9 and SLC7A6 and SLC3A1 | 14770309, 14770310
MAR05888 | arginine [cytosol] + Na+ [extracellular] + valine [extracellular] -> arginine [extracellular] + Na+ [cytosol] + valine [cytosol] | several | - | SLC7A6 | 14770309, 14770310
MAR05936 | arginine [extracellular] + threonine [cytosol] -> arginine [cytosol] + threonine [extracellular] | several | - | SLC7A9 and SLC7A6 and SLC3A1 | 14770309, 14770310
MAR05893 | arginine [cytosol] + Na+ [extracellular] + threonine [extracellular] -> arginine [extracellular] + Na+ [cytosol] + threonine [cytosol] | several | - | SLC7A6 | 14770309, 14770310
MAR05937 | arginine [extracellular] + homoserine [cytosol] -> arginine [cytosol] + homoserine [extracellular] | several | - | SLC7A9 and SLC7A6 and SLC3A1 | 14770309, 14770310
MAR05898 | arginine [cytosol] + homoserine [extracellular] + Na+ [extracellular] -> arginine [extracellular] + homoserine [cytosol] + Na+ [cytosol] | several | - | SLC7A6 | 14770309, 14770310
MAR05938 | arginine [extracellular] + isoleucine [cytosol] -> arginine [cytosol] + isoleucine [extracellular] | several | - | SLC7A9 and SLC7A6 and SLC3A1 | 14770309, 14770310
MAR05903 | arginine [cytosol] + isoleucine [extracellular] + Na+ [extracellular] -> arginine [extracellular] + isoleucine [cytosol] + Na+ [cytosol] | several | - | SLC7A6 | 14770309, 14770310
MAR08629 | arginine [extracellular] + Na+ [extracellular] -> arginine [cytosol] + Na+ [cytosol] | several | - | SLC6A14 | - Closed in the default model.
MAR06299 | arginine [cytosol] + lysine [mitochondria] + H+ [inner mitochondria] -> arginine [mitochondria] + H+ [mitochondria] + lysine [cytosol] | several | - | SLC25A2 | 14598172 Closed in the default model.
MAR06300 | arginine [mitochondria] + lysine [cytosol] + H+ [inner mitochondria] -> arginine [cytosol] + H+ [mitochondria] + lysine [mitochondria] | several | - | SLC25A2 | 14598172
MAR06308 | arginine [cytosol] + ornithine [mitochondria] + H+ [inner mitochondria] -> arginine [mitochondria] + H+ [mitochondria] + ornithine [cytosol] | several | - | SLC25A15 or SLC25A2 | 14598172 Closed in the default model.
MAR06307 | arginine [mitochondria] + ornithine [cytosol] + H+ [inner mitochondria] -> arginine [cytosol] + H+ [mitochondria] + ornithine [mitochondria] | several | - | SLC25A15 or SLC25A2 | 14598172 Closed in the default model.
MAR06310 | arginine [cytosol] + histidine [mitochondria] + H+ [inner mitochondria] -> arginine [mitochondria] + H+ [mitochondria] + histidine [cytosol] | several | - | SLC25A2 | 14598172 Closed in the default model.
MAR06309 | arginine [mitochondria] + H+ [cytosol] + histidine [cytosol] -> arginine [cytosol] + H+ [mitochondria] + histidine [mitochondria] | several | - | SLC25A2 | 14598172 Closed in the default model.
MAR06312 | arginine [cytosol] + citrulline [mitochondria] + H+ [inner mitochondria] -> arginine [mitochondria] + citrulline [cytosol] + H+ [mitochondria] | several | - | SLC25A2 | 14598172 Closed in the default model.
MAR06311 | arginine [mitochondria] + citrulline [cytosol] + H+ [cytosol] -> arginine [cytosol] + citrulline [mitochondria] + H+ [mitochondria] | several | - | SLC25A2 | 14598172 Closed in the default model.
MAR06323 | arginine [cytosol] + H+ [inner mitochondria] -> arginine [mitochondria] + H+ [mitochondria] | several | - | SLC25A15 or SLC25A2 | 14598172, 18406340 Closed in the default model.
MAR06324 | arginine [mitochondria] + H+ [cytosol] -> arginine [cytosol] + H+ [mitochondria] | several | - | SLC25A15 or SLC25A2 | 14598172, 8132483 Closed in the default model.
MAR00079: Arginine Mitochondrial Transport via Ornithine Carrier | arginine [cytosol] + H+ [mitochondria] <-> arginine [mitochondria] + H+ [cytosol] | several | 4.3.2.1 | SLC25A15 or SLC25A2 | 14598172
MAR06897: Transport of Glutamine by Y+Lat1 Or Y+Lat2 with Symporter of H | arginine [cytosol] + glutamine [extracellular] + H+ [extracellular] -> arginine [extracellular] + glutamine [cytosol] + H+ [cytosol] | several | - | (SLC7A6 and SLC3A2) or (SLC7A7 and SLC3A2) | 11546643, 18195088
MAR09592 | arginine [extracellular] + chloride [extracellular] + 2 Na+ [extracellular] -> arginine [cytosol] + chloride [cytosol] + 2 Na+ [cytosol] | several | - | SLC6A9 or SLC6A14 | - Closed in the default model.
MAR07102: Transport of L-Histidine by Y+Lat1 Or Y+Lat2 Transporters | arginine [cytosol] + histidine [extracellular] + Na+ [extracellular] -> arginine [extracellular] + histidine [cytosol] + Na+ [cytosol] | several | - | (SLC7A6 and SLC3A2) or (SLC7A7 and SLC3A2) | 11546643, 18195088
MAR09871: Arginine Transport by B0At3 | arginine [extracellular] + chloride [extracellular] + Na+ [extracellular] -> arginine [cytosol] + chloride [cytosol] + Na+ [cytosol] | several | - | CLTRN and SLC6A18 | - Closed in the default model.
MAR07105: Transport of Histidine by Y+Lat1 Or Y+Lat2 with Symporter of H | arginine [cytosol] + H+ [extracellular] + histidine [extracellular] -> arginine [extracellular] + H+ [cytosol] + histidine [cytosol] | several | - | (SLC7A6 and SLC3A2) or (SLC7A7 and SLC3A2) | 11546643, 18195088
MAR11804: Putrescine Export via Putrescine/Arginine Exchanger | arginine [extracellular] + putrescine [cytosol] -> arginine [cytosol] + putrescine [extracellular] | several | 3.6.3.44 | SLC7A7 and SLC3A2 | -
MAR07151: Transport of Leucine by Y+Lat1 Or Y+Lat2 with Symporter of H | arginine [cytosol] + H+ [extracellular] + leucine [extracellular] -> arginine [extracellular] + H+ [cytosol] + leucine [cytosol] | several | - | (SLC7A6 and SLC3A2) or (SLC7A7 and SLC3A2) | 11546643, 18195088
MAR11810: Transport by Y+Lat-2 into Extracellular Space | arginine [extracellular] + N1-acetylspermidine [cytosol] -> arginine [cytosol] + N1-acetylspermidine [extracellular] | several | - | SLC7A6 and SLC3A2 | 18660501
MAR07153: Transport of Methionine by Y+Lat1 Or Y+Lat2 with Symporter of H | arginine [cytosol] + H+ [extracellular] + methionine [extracellular] -> arginine [extracellular] + H+ [cytosol] + methionine [cytosol] | several | - | (SLC7A6 and SLC3A2) or (SLC7A7 and SLC3A2) | 11546643, 18195088
MAR05073 | methionine [cytosol] -> methionine [extracellular] | several | - | (SLC7A8 and SLC3A2) or SLC7A2 or SLC7A5 or SLC36A1 or SLC7A1 or SLC43A1 or SLC7A7 or SLC7A3 or SLC43A2 | 12930836, 16288981, 911815, 10049700, 10574970, 11389679, 11557028, 11564694, 12824232, 14574404 Closed in the default model.
MAR05324 | methionine [extracellular] + Na+ [extracellular] -> methionine [cytosol] + Na+ [cytosol] | several | - | SLC6A15 or SLC38A1 or SLC38A2 or SLC38A4 or SLC6A19 or SLC22A5 or SLC6A14 | 12845534 Closed in the default model.
MAR05461 | glycine [cytosol] + methionine [extracellular] <-> glycine [extracellular] + methionine [cytosol] | several | - | SLC7A5 | 14770309, 14770310
MAR05076 | glycine [extracellular] -> glycine [cytosol] | several | - | (SLC7A8 and SLC3A2) or SLC7A2 or SLC7A5 or SLC36A1 or SLC7A10 or SLC7A1 or SLC43A1 or SLC7A7 or SLC6A18 or SLC7A3 or SLC43A2 | 12930836, 16288981, 911815, 10049700, 10574970, 11389679, 11557028, 11564694, 12824232, 14574404 Closed in the default model.
MAR05459 | glutamine [cytosol] + glycine [extracellular] <-> glutamine [extracellular] + glycine [cytosol] | several | - | SLC7A5 | 14770309, 14770310
MAR05308 | glutamine [extracellular] + Na+ [extracellular] -> glutamine [cytosol] + Na+ [cytosol] | several | - | SLC6A15 or SLC1A5 or SLC38A1 or SLC38A2 or SLC38A4 or SLC6A19 or SLC6A14 | 12845534, 10823827, 11452978, 15632147 Closed in the default model.
MAR05078 | glutamine [cytosol] -> glutamine [extracellular] | several | - | (SLC7A8 and SLC3A2) or SLC7A2 or SLC7A5 or SLC36A1 or SLC7A1 or SLC43A1 or SLC7A7 or SLC7A3 or SLC43A2 | 12930836, 16288981, 911815, 10049700, 10574970, 11389679, 11557028, 11564694, 12824232, 14574404 Closed in the default model.
MAR05310 | glutamine [extracellular] + H+ [cytosol] + 2 Na+ [extracellular] -> glutamine [cytosol] + H+ [extracellular] + 2 Na+ [cytosol] | several | - | SLC38A5 or SLC38A3 | - Closed in the default model.
MAR05487 | glutamine [cytosol] + serine [extracellular] <-> glutamine [extracellular] + serine [cytosol] | several | - | SLC7A5 or SLC7A10 or SLC3A2 | 14770309, 14770310
MAR05488 | glutamine [cytosol] + methionine [extracellular] <-> glutamine [extracellular] + methionine [cytosol] | several | - | SLC7A5 | 14770309, 14770310
MAR05489 | glutamine [cytosol] + tryptophan [extracellular] <-> glutamine [extracellular] + tryptophan [cytosol] | several | - | SLC7A5 | 14770309, 14770310
MAR05490 | glutamine [cytosol] + phenylalanine [extracellular] <-> glutamine [extracellular] + phenylalanine [cytosol] | several | - | SLC7A5 | 14770309, 14770310
MAR05491 | glutamine [cytosol] + tyrosine [extracellular] <-> glutamine [extracellular] + tyrosine [cytosol] | several | - | SLC7A5 | 14770309, 14770310
MAR05492 | cysteine [cytosol] + glutamine [extracellular] <-> cysteine [extracellular] + glutamine [cytosol] | several | - | (SLC7A10 and SLC3A2) or (SLC7A5 and SLC3A2) | 14770309, 14770310
MAR05084 | cysteine [extracellular] -> cysteine [cytosol] | several | - | (SLC7A8 and SLC3A2) or SLC7A2 or SLC7A5 or SLC36A1 or SLC7A10 or SLC7A1 or SLC43A1 or SLC7A7 or SLC7A3 or SLC43A2 | 12930836, 16288981, 911815, 10049700, 10574970, 11389679, 11557028, 11564694, 12824232, 14574404 Closed in the default model.
MAR05465 | cysteine [cytosol] + glycine [extracellular] <-> cysteine [extracellular] + glycine [cytosol] | several | - | (SLC7A8 and SLC3A2) or SLC7A5 | 14770309, 14770310
MAR05504 | cysteine [cytosol] + serine [extracellular] <-> cysteine [extracellular] + serine [cytosol] | several | - | SLC7A5 | 14770309, 14770310
MAR05515 | cysteine [cytosol] + methionine [extracellular] <-> cysteine [extracellular] + methionine [cytosol] | several | - | SLC7A5 | 14770309, 14770310
MAR05525 | cysteine [cytosol] + tryptophan [extracellular] <-> cysteine [extracellular] + tryptophan [cytosol] | several | - | SLC7A5 | 14770309, 14770310
MAR05534 | cysteine [cytosol] + phenylalanine [extracellular] <-> cysteine [extracellular] + phenylalanine [cytosol] | several | - | SLC7A5 or ABCA1 | 14770309, 14770310
MAR05542 | cysteine [cytosol] + tyrosine [extracellular] <-> cysteine [extracellular] + tyrosine [cytosol] | several | - | SLC7A5 | 14770309, 14770310
MAR05550 | cysteine [extracellular] + leucine [cytosol] -> cysteine [cytosol] + leucine [extracellular] | several | - | SLC7A9 and SLC3A1 | 14770309, 14770310 Closed in the default model.
MAR05551 | cysteine [cytosol] + proline [extracellular] <-> cysteine [extracellular] + proline [cytosol] | several | - | SLC7A5 | 14770309, 14770310
MAR05552 | asparagine [cytosol] + cysteine [extracellular] <-> asparagine [extracellular] + cysteine [cytosol] | several | - | SLC7A5 | 14770309, 14770310
MAR05088 | asparagine [extracellular] -> asparagine [cytosol] | several | - | (SLC7A8 and SLC3A2) or SLC7A2 or SLC7A5 or SLC36A1 or SLC7A1 or SLC43A1 or SLC7A7 or SLC7A3 or SLC43A2 | 12930836, 16288981, 911815, 10049700, 10574970, 11389679, 11557028, 11564694, 12824232, 14574404 Closed in the default model.
MAR05468 | asparagine [cytosol] + glycine [extracellular] <-> asparagine [extracellular] + glycine [cytosol] | several | - | SLC7A5 | 14770309, 14770310
MAR05311 | asparagine [extracellular] + Na+ [extracellular] -> asparagine [cytosol] + Na+ [cytosol] | several | - | SLC6A15 or SLC38A1 or SLC38A2 or SLC38A4 or SLC6A14 | 12845534, 10823827, 11452978, 15632147 Closed in the default model.
MAR05495 | asparagine [cytosol] + glutamine [extracellular] <-> asparagine [extracellular] + glutamine [cytosol] | several | - | SLC7A5 | 14770309, 14770310
MAR05313 | asparagine [extracellular] + H+ [cytosol] + 2 Na+ [extracellular] -> asparagine [cytosol] + H+ [extracellular] + 2 Na+ [cytosol] | several | - | SLC38A5 or SLC38A3 | - Closed in the default model.
MAR05507 | asparagine [cytosol] + serine [extracellular] <-> asparagine [extracellular] + serine [cytosol] | several | - | SLC7A5 | 14770309, 14770310
MAR05518 | asparagine [cytosol] + methionine [extracellular] <-> asparagine [extracellular] + methionine [cytosol] | several | - | SLC7A5 | 14770309, 14770310
MAR05528 | asparagine [cytosol] + tryptophan [extracellular] <-> asparagine [extracellular] + tryptophan [cytosol] | several | - | SLC7A5 or ABCA1 | 14770309, 14770310
MAR05537 | asparagine [cytosol] + phenylalanine [extracellular] <-> asparagine [extracellular] + phenylalanine [cytosol] | several | - | SLC7A5 or ABCA1 | 14770309, 14770310
MAR05545 | asparagine [cytosol] + tyrosine [extracellular] <-> asparagine [extracellular] + tyrosine [cytosol] | several | - | SLC7A5 | 14770309, 14770310
MAR05558 | asparagine [cytosol] + leucine [extracellular] <-> asparagine [extracellular] + leucine [cytosol] | several | - | SLC7A5 | 14770309, 14770310
MAR05563 | asparagine [cytosol] + proline [extracellular] <-> asparagine [extracellular] + proline [cytosol] | several | - | SLC7A5 | 14770309, 14770310
MAR05568 | asparagine [cytosol] + valine [extracellular] <-> asparagine [extracellular] + valine [cytosol] | several | - | SLC7A5 | 14770309, 14770310
MAR05569 | asparagine [cytosol] + threonine [extracellular] <-> asparagine [extracellular] + threonine [cytosol] | several | - | SLC7A5 | 14770309, 14770310
MAR05570 | asparagine [cytosol] + homoserine [extracellular] <-> asparagine [extracellular] + homoserine [cytosol] | several | - | SLC7A5 | 14770309, 14770310
MAR05571 | asparagine [cytosol] + isoleucine [extracellular] <-> asparagine [extracellular] + isoleucine [cytosol] | several | - | SLC7A5 | 14770309, 14770310
MAR05752 | asparagine [extracellular] + glycine [cytosol] + Na+ [extracellular] -> asparagine [cytosol] + glycine [extracellular] + Na+ [cytosol] | several | - | SLC7A6 | 14770309, 14770310
MAR05597 | asparagine [cytosol] + glycine [extracellular] + Na+ [extracellular] -> asparagine [extracellular] + glycine [cytosol] + Na+ [cytosol] | several | - | SLC7A6 or SLC7A5 | 14770309, 14770310
MAR05754 | asparagine [extracellular] + glutamine [cytosol] + Na+ [extracellular] -> asparagine [cytosol] + glutamine [extracellular] + Na+ [cytosol] | several | - | SLC7A6 or SLC1A5 | 14770309, 14770310
MAR05627 | asparagine [cytosol] + glutamine [extracellular] + Na+ [extracellular] -> asparagine [extracellular] + glutamine [cytosol] + Na+ [cytosol] | several | - | SLC7A6 or SLC1A5 | 14770309, 14770310
MAR05755 | asparagine [extracellular] + Na+ [extracellular] + serine [cytosol] -> asparagine [cytosol] + Na+ [cytosol] + serine [extracellular] | several | - | SLC7A6 or SLC1A5 | 14770309, 14770310
MAR05642 | asparagine [cytosol] + Na+ [extracellular] + serine [extracellular] -> asparagine [extracellular] + Na+ [cytosol] + serine [cytosol] | several | - | SLC7A6 or SLC1A5 | 14770309, 14770310
MAR05756 | asparagine [extracellular] + methionine [cytosol] + Na+ [extracellular] -> asparagine [cytosol] + methionine [extracellular] + Na+ [cytosol] | several | - | SLC7A6 | 14770309, 14770310
MAR05657 | asparagine [cytosol] + methionine [extracellular] + Na+ [extracellular] -> asparagine [extracellular] + methionine [cytosol] + Na+ [cytosol] | several | - | SLC7A6 or SLC7A5 | 14770309, 14770310
MAR05757 | asparagine [extracellular] + Na+ [extracellular] + tryptophan [cytosol] -> asparagine [cytosol] + Na+ [cytosol] + tryptophan [extracellular] | several | - | SLC7A6 | 14770309, 14770310
MAR05672 | asparagine [cytosol] + Na+ [extracellular] + tryptophan [extracellular] -> asparagine [extracellular] + Na+ [cytosol] + tryptophan [cytosol] | several | - | SLC7A6 or SLC7A5 | 14770309, 14770310
MAR05758 | asparagine [extracellular] + Na+ [extracellular] + phenylalanine [cytosol] -> asparagine [cytosol] + Na+ [cytosol] + phenylalanine [extracellular] | several | - | SLC7A6 | 14770309, 14770310
MAR05687 | asparagine [cytosol] + Na+ [extracellular] + phenylalanine [extracellular] -> asparagine [extracellular] + Na+ [cytosol] + phenylalanine [cytosol] | several | - | SLC7A6 | 14770309, 14770310
MAR05759 | asparagine [extracellular] + Na+ [extracellular] + tyrosine [cytosol] -> asparagine [cytosol] + Na+ [cytosol] + tyrosine [extracellular] | several | - | SLC7A6 | 14770309, 14770310
MAR05702 | asparagine [cytosol] + Na+ [extracellular] + tyrosine [extracellular] -> asparagine [extracellular] + Na+ [cytosol] + tyrosine [cytosol] | several | - | SLC7A6 | 14770309, 14770310
MAR05760 | asparagine [extracellular] + cysteine [cytosol] + Na+ [extracellular] -> asparagine [cytosol] + cysteine [extracellular] + Na+ [cytosol] | several | - | SLC7A6 or SLC1A5 | 14770309, 14770310
MAR05717 | asparagine [cytosol] + cysteine [extracellular] + Na+ [extracellular] -> asparagine [extracellular] + cysteine [cytosol] + Na+ [cytosol] | several | - | SLC7A6 or SLC1A5 or SLC1A4 | 14770309, 14770310
MAR05761 | asparagine [extracellular] + leucine [cytosol] + Na+ [extracellular] -> asparagine [cytosol] + leucine [extracellular] + Na+ [cytosol] | several | - | SLC7A6 | 14770309, 14770310